Generated from BioCyc Pathway/Genome Database (SystemsBioinformatics/pub-data): genome-scale metabolic model of Lactiplantibacillus plantarum WCFS1
File PT1.mat in the GitHub repository SystemsBioinformatics/pub-data.

The model has 985 reactions, 1055 metabolites and 491 genes. Metabolites by compartment: CCO-CYTOSOL 1028, CCO-IN 21, CCO-OUT 6.

Subsystems (reactions, genes):
- Reactions with no subsystem: 427, 261
- fatty acid elongation -- saturated: 37, 2
- tRNA charging: 21, 22
- bile acid 7alpha-dehydroxylation: 20, 2
- PWY-7199, PWY-7200: 12, 3
- L-histidine biosynthesis: 11, 9
- TREDEGLOW-PWY, P122-PWY: 9, 0
- maltose degradation: 9, 4
- trehalose degradation I (low osmolarity): 9, 1
- melibiose degradation: 9, 1
- L-lysine biosynthesis II: 8, 7
- N10-formyl-tetrahydrofolate biosynthesis: 8, 1
- ILEUSYN-PWY, PWY-3001: 7, 4
- UDPNAGSYN-PWY, PWY0-1261: 7, 2
- heterolactic fermentation: 7, 4
- GLYCOLYSIS, P122-PWY: 7, 4
- PWY-7343, PWY-6317: 7, 1
- CDP-diacylglycerol biosynthesis III: 6, 3
- peptidoglycan recycling I: 6, 2
- PWY-6163, ARO-PWY: 6, 9
- glycolysis I (from glucose 6-phosphate): 6, 4
- purine ribonucleosides degradation: 6, 1
- NAD salvage pathway I (PNC VI cycle): 6, 2
- PWY-6387, PEPTIDOGLYCANSYN-PWY: 6, 7
- PYRIDOXSYN-PWY, PWY0-845: 6, 2
- L-tryptophan biosynthesis: 6, 5
- PWY0-1324, GLCMANNANAUT-PWY: 6, 2
- myo-inositol degradation I: 6, 1
- PWY-6147, PWY-6612: 5, 4
- ppGpp biosynthesis: 5, 3
- selenate reduction: 5, 1
- GLUTORN-PWY, ARGSYN-PWY: 5, 4
- citrate lyase activation: 5, 3
- L-proline biosynthesis I: 5, 3
- PWY-5686, PWY0-162, PWY-7211: 5, 5
- L-rhamnose degradation I: 5, 4
- PLPSAL-PWY, PWY0-845: 4, 1
- PWY-7176, PWY-7211, PWY-7208, PWY0-162: 4, 4
- purine deoxyribonucleosides salvage: 4, 2
- PWY-7179, PWY0-1297: 4, 1
- NAD de novo biosynthesis I (from aspartate): 4, 1
- protocatechuate degradation II (ortho-cleavage pathway): 4, 1
- PWY-4984, ARGSYN-PWY, PWY-5686, PWY0-162, PWY-7211: 4, 4
- phosphopantothenate biosynthesis I: 4, 2
- PWY-6122, PWY-6121, PWY-6277: 4, 6
- gondoate biosynthesis (anaerobic): 4, 1
- P122-PWY, OXIDATIVEPENT-PWY: 4, 2
- biotin-carboxyl carrier protein assembly: 4, 6
- PRPP biosynthesis: 4, 2
- myo-inositol biosynthesis: 4, 1
- PWY-7221, PWY-7228, PWY-6125: 4, 3
- queuosine biosynthesis: 4, 2
- dTDP-L-rhamnose biosynthesis: 4, 4
- arsenic detoxification (yeast): 3, 1
- PWY-7219, PWY-7229, PWY-6126: 3, 3
- 2,3-dihydroxybenzoate biosynthesis: 3, 1
- PWY-4984, ARGSYN-PWY: 3, 2
- PWY-6153, PWY-6151, PWY-I9: 3, 1
- L-alanine biosynthesis I: 3, 2
- PWY-7184, PWY-7211, PWY-7197, PWY-7200, PWY-7210: 3, 2
- pyrimidine ribonucleosides salvage I: 3, 2
- D-galactose degradation I (Leloir pathway): 3, 4
- lipoate salvage II: 3, 3
- GLYCOLYSIS, UDPNAGSYN-PWY, P122-PWY: 3, 1
- SERSYN-PWY, SER-GLYSYN-PWY: 3, 2
- myo-, chiro- and scyllo-inositol degradation: 3, 0
- L-arabinose degradation I: 3, 3
- di-trans,poly-cis-undecaprenyl phosphate biosynthesis: 2, 2
- UDP-N-acetyl-D-glucosamine biosynthesis I: 2, 2
- adenine salvage: 2, 3
- PWY0-1261, PWY-6387, PEPTIDOGLYCANSYN-PWY: 2, 3
- pyruvate fermentation to (R)-acetoin II: 2, 2
- PWY-6614, PWY-6612: 2, 2
- thioredoxin pathway: 2, 1
- lipoprotein posttranslational modification: 2, 1
- 2-aminoethylphosphonate degradation I: 2, 2
- pyrimidine deoxyribonucleotides biosynthesis from CTP: 2, 1
- CMP phosphorylation: 2, 2
- PWY-7222, PWY-6125: 2, 3
- PWY-7220, PWY-6126: 2, 3
- PWY-7184, PWY-7211: 2, 3
- PWY-7184, PWY-7211, PWY-7210: 2, 2
- chitobiose degradation: 2, 10
- acyl carrier protein activation: 2, 2
- HOMOSER-THRESYN-PWY, THRESYN-PWY, PWY-3001: 2, 2
- glutathione-peroxide redox reactions: 2, 4
- HOMOSERSYN-PWY, METSYN-PWY, PWY-5347, PWY-3001, THRESYN-PWY, PWY-5345: 2, 2
- PYRIDNUCSYN-PWY, PYRIDNUCSAL-PWY: 2, 2
- PWY0-1261, GLUAMCAT-PWY, GLCMANNANAUT-PWY, PWY-6517: 2, 1
- PWY0-1535, SERDEG-PWY, HOMOSER-METSYN-PWY, PWY-5347, METSYN-PWY: 2, 0
- PWY-7180, PWY0-1297: 2, 1
- lipoate biosynthesis and incorporation II: 2, 3
- PWY-5344, HSERMETANA-PWY, PWY-5345: 2, 1
- HOMOSER-METSYN-PWY, PWY-5347, METSYN-PWY: 2, 5
- DETOX1-PWY, DETOX1-PWY-1: 2, 1
- glutathione biosynthesis: 2, 1
- PWY-6543, PWY-6612: 2, 1
- peptidoglycan biosynthesis I (meso-diaminopimelate containing): 2, 1
- autoinducer AI-2 biosynthesis I: 2, 0
- glutaminyl-tRNAgln biosynthesis via transamidation: 2, 3
- sulfate activation for sulfonation: 2, 2
- HOMOSERSYN-PWY, METSYN-PWY, PWY-5347, PWY-3001, THRESYN-PWY, PWY-5345, PWY-2941: 2, 4
- pyrimidine deoxyribonucleotides dephosphorylation: 2, 2
- D-sorbitol degradation II: 2, 2
- citrate degradation: 2, 2
- PWY-6164, ARO-PWY: 2, 2
- N-acetylglucosamine degradation II: 2, 1
- P121-PWY, PWY-6610: 1, 1
- L-glutamate degradation IX (via 4-aminobutanoate): 1, 1
- PWY-4261, PWY0-381: 1, 2
- pyruvate fermentation to acetate IV: 1, 2
- PWY0-1312, PWY-5485, P122-PWY: 1, 1
- PWY-6121, PWY-6277: 1, 0
- PWY-6122, PWY-6277: 1, 0
- Exchange and demand reactions: 1, 0
- UDP-alpha-D-glucose biosynthesis I: 1, 1
- superpathway of L-aspartate and L-asparagine biosynthesis: 1, 0
- thiamine diphosphate biosynthesis III (Staphylococcus): 1, 0
- PWY-6894, PWY-6893: 1, 0
- PWY-6537, 4AMINOBUTMETAB-PWY: 1, 1
- PWY-7344, PWY-7622, PWY-6317: 1, 2
- PWY-7197, PWY-7200: 1, 1
- PWY-7222, PWY-6125, PWY-7226, PWY-7228: 1, 2
- PWY-7227, PWY-7229, PWY-7220, PWY-6126: 1, 2
- PWY-7184, PWY-7211, PWY-7210, 1CMET2-PWY, PWY-7199, PWY-7200: 1, 1
- PHOSPHONOTASE-PWY, PWY-7180, PWY0-1297, P122-PWY: 1, 0
- pentose phosphate pathway (oxidative branch) I: 1, 0
- GLUTAMINDEG-PWY, HISTSYN-PWY, PWY-7176, PWY-7208, PWY-7221, PWY-7228, PWY-6125, ARGSYN-PWY, PWY-5686, PWY0-162, PWY-7211: 1, 7
- GLUTDEG-PWY, ASPASN-PWY: 1, 1
- ARGSYN-PWY, PWY-5686, PWY0-162, PWY-7211: 1, 4
- folate polyglutamylation: 1, 1
- D-serine degradation: 1, 1
- GLUTDEG-PWY, ASPARTATE-DEG1-PWY, ASPARTATESYN-PWY, ASPASN-PWY, PWY-5347, PWY-3001, THRESYN-PWY, PWY-5345: 1, 1
- PWY-6151, HSERMETANA-PWY, PWY-5345, HOMOSER-METSYN-PWY, PWY-5347, METSYN-PWY: 1, 2
- PWY-6536, PWY-6537, PWY-6535, 4AMINOBUTMETAB-PWY: 1, 1
- L-serine degradation: 1, 2
- cyclopropane fatty acid (CFA) biosynthesis: 1, 2
- PWY-I9, HOMOSER-METSYN-PWY, PWY-5347, METSYN-PWY: 1, 1
- lipoate salvage I: 1, 3
- PWY0-522, PWY-6984: 1, 3
- guanine and guanosine salvage II: 1, 2
- PWY0-1312, PWY-5485: 1, 3
- D-mannose degradation I: 1, 1
- GLYSYN-PWY, SER-GLYSYN-PWY, PWY-2161, 1CMET2-PWY: 1, 1
- PWY-7183, PWY-7208: 1, 1
- ATP biosynthesis: 1, 0
- L-cysteine biosynthesis VI (reverse transsulfuration): 1, 1
- reactive oxygen species degradation: 1, 0
- PWY-4081, DETOX1-PWY-1: 1, 0
- PWY-6898, PWY-6907: 1, 1
- PWY-7222, PWY-6125, PWY-7226, PWY-7228, PWY-7224: 1, 1
- L-glutamine biosynthesis I: 1, 1
- PWY-7227, PWY-7229, PWY-7220, PWY-6126, PWY-7224: 1, 1
- PPGPPMET-PWY, PWY-7221, PWY-7228, PWY-6125: 1, 1
- mannitol degradation I: 1, 1
- GLUAMCAT-PWY, GLCMANNANAUT-PWY, PWY-6517: 1, 1
- L-alanine biosynthesis III: 1, 3
- [2Fe-2S] iron-sulfur cluster biosynthesis: 1, 3
- PWY-6535, 4AMINOBUTMETAB-PWY: 1, 1
- fructose degradation: 1, 1
- PWY0-1296, SALVPURINE2-PWY: 1, 1
- PWY0-1296, PWY-6620: 1, 1
- P121-PWY, PWY0-1296: 1, 1
- PWY-7206, PWY-7184, PWY-7211: 1, 4
- thiamine diphosphate biosynthesis I (E. coli): 1, 1
- PWY-6893, PWY-6907: 1, 1
- PLPSAL-PWY, PYRIDOXSYN-PWY, PWY0-845: 1, 0
- PWY-4261, PWY-6952, PWY0-381: 1, 0
- SAM-PWY, PWY-6151, PWY-I9: 1, 1
- D-gluconate degradation: 1, 1
- UDP-alpha-D-galactofuranose biosynthesis: 1, 2
- L-glutamate degradation I: 1, 1
- L-glutamate biosynthesis III: 1, 1
- P562-PWY, PWY-7237: 1, 1
- PWY-6599, PWY-6620: 1, 2
- xanthine and xanthosine salvage: 1, 1
- demethylmenaquinol-8 biosynthesis I: 1, 1
- heptaprenyl diphosphate biosynthesis: 1, 3
- L-malate degradation I: 1, 1
- urea cycle: 1, 0
- ASPARAGINESYN-PWY, ASPASN-PWY: 1, 1